Efferocytosis - Brucella anthropi ATCC 49188
KEGG pathway oan04148
Organism: Brucella anthropi ATCC 49188 (Prokaryotes > Bacteria > Alphaproteobacteria > Brucella)
Projected from a reference pathway through KEGG orthologs, so not all of it need apply to this organism.
Class: Cellular Processes > Transport and catabolism

## Genes
* Oant_1470: arginase [K01476; EC 3.5.3.1]
* Oant_4245: Orn/DAP/Arg decarboxylase 2 [K01581; EC 4.1.1.17]
* Oant_1623: ubiquinol-cytochrome c reductase, iron-sulfur subunit [K00411; EC 7.1.1.8]
